One subsystem of JX_bin_13_pep (JianfengLiu1/Biohydrogen_GEMs_iMeta), a genome-scale metabolic model of an organism or community that the file does not name: 12 reactions and 10 genes.
The model file names no subsystems; reactions are grouped by the subsystem or pathway that their identifiers have in BiGG, VMH, KEGG or MetaCyc, so a group may be only a fragment of its pathway.

reaction | equation | compartment | EC | gene rule | PMID
6-phosphogluconate dehydratase | 6-Phospho-D-gluconate => 2-Dehydro-3-deoxy-D-gluconate 6-phosphate + H2O | cytosol | 4.2.1.12 | JX_bin_13_GM000093 | -
2-dehydro-3-deoxy-phosphogluconate aldolase | 2-Dehydro-3-deoxy-D-gluconate 6-phosphate => Glyceraldehyde 3-phosphate + Pyruvate | cytosol | 4.1.2.14, 4.1.2.55 | - | -
Transketolase | Alpha-D-Ribose 5-phosphate + D-Xylulose 5-phosphate <=> Glyceraldehyde 3-phosphate + Sedoheptulose 7-phosphate | cytosol | 2.2.1.1 | JX_bin_13_GM000580 or JX_bin_13_GM000581 or (JX_bin_13_GM000580 and JX_bin_13_GM000581) | -
Transketolase | D-Erythrose 4-phosphate + D-Xylulose 5-phosphate <=> D-Fructose 6-phosphate + Glyceraldehyde 3-phosphate | cytosol | 2.2.1.1 | JX_bin_13_GM000580 or JX_bin_13_GM000581 or (JX_bin_13_GM000580 and JX_bin_13_GM000581) | -
Transaldolase | Sedoheptulose 7-phosphate + Glyceraldehyde 3-phosphate <=> D-Erythrose 4-phosphate + D-Fructose 6-phosphate | cytosol | 2.2.1.2 | - | -
Sedoheptulose 1,7-bisphosphate D-glyceraldehyde-3-phosphate-lyase | Sedoheptulose 1,7-bisphosphate <=> Dihydroxyacetone phosphate + D-Erythrose 4-phosphate | cytosol | 4.1.2.13 | JX_bin_13_GM000030 | -
Phosphofructokinase (s7p) | ATP + Sedoheptulose 7-phosphate => ADP + H+ + Sedoheptulose 1,7-bisphosphate | cytosol | 2.7.1.11 | JX_bin_13_GM000574 or JX_bin_13_GM000955 | -
Glucose 6 phosphate isomerase | D-Glucose 6-phosphate <=> Beta D glucose 6 phosphate | cytosol | 5.1.3.15, 5.3.1.9 | JX_bin_13_GM000744 | -
PPM2_2 | 2-deoxy-alpha-D-ribose 1-phosphate => 2-Deoxy-D-ribose 5-phosphate + 2 H+ | cytosol | - | JX_bin_13_GM000193 | -
Ribose-5-phosphate isomerase | Alpha-D-Ribose 5-phosphate <=> D-Ribulose 5-phosphate | cytosol | 5.3.1.6 | JX_bin_13_GM000667 | -
Ribulose 5-phosphate 3-epimerase | D-Ribulose 5-phosphate <=> D-Xylulose 5-phosphate | cytosol | 5.1.3.1 | JX_bin_13_GM001127 | -
Phosphogluconate dehydrogenase | 6-Phospho-D-gluconate + Nicotinamide adenine dinucleotide phosphate => CO2 + Nicotinamide adenine dinucleotide phosphate - reduced + D-Ribulose 5-phosphate | cytosol | 1.1.1.351, 1.1.1.44 | - | -

Genes: JX_bin_13_GM000093, JX_bin_13_GM000030, JX_bin_13_GM000744, JX_bin_13_GM000574, JX_bin_13_GM000955, JX_bin_13_GM000193, JX_bin_13_GM001127, JX_bin_13_GM000667, JX_bin_13_GM000580, JX_bin_13_GM000581

Subsystem: Pentose phosphate pathway